Serine Biosynthesis and Metabolism (SMP0400269)

Organism: Brevundimonas diminuta 470-4
Category: Metabolite Pathway / Metabolic
Propagated by homology from SMP0000829

Description
Serine biosynthesis is a major metabolic pathway in E. coli. Its end product, serine, is not only used in protein synthesis, but also as a precursor for the biosynthesis of glycine, cysteine, tryptophan, and phospholipids. In addition, it directly or indirectly serves as a source of one-carbon units for the biosynthesis of various compounds. The biosynthesis of serine starts with 3-phosphoglyceric acid being metabolized by a NAD driven D-3-phosphoglycerate dehydrogenase / α-ketoglutarate reductase resulting in the release of a NADH, a hydrogen ion and a phosphohydroxypyruvic acid. The latter compound then interacts with an L-glutamic acid through a 3-phosphoserine aminotransferase / phosphohydroxythreonine aminotransferase resulting in oxoglutaric acid and DL-D-phosphoserine. The DL-D-phosphoserine can also be imported into the cytoplasm through a phosphonate ABC transporter. The DL-D-phosphoserine is dephosphorylated by interacting with a water molecule through a phosphoserine phosphatase resulting in the release of a phosphate and an L-serine L-serine is then metabolized by being dehydrated through either a L-serine dehydratase 2 or a L-serine dehydratase 1 resulting in the release of a water molecule, a hydrogen ion and a 2-aminoacrylic acid. The latter compound is an isomer of a 2-iminopropanoate which reacts spontaneously with a water molecule and a hydrogen ion resulting in the release of Ammonium and pyruvic acid. Pyruvic acid then interacts with a coenzyme A through a NAD driven pyruvate dehydrogenase complex resulting in the release of a NADH, a carbon dioxide and an acetyl-CoA.